D-Alanine metabolism in Listeria monocytogenes serotype 1/2a str. 99-6370
Subsystem of 1196179.3 (emmamglass/PATHGENN), a genome-scale metabolic model of Listeria monocytogenes serotype 1/2a str. 99-6370. It holds 4 reactions and 7 genes.
The model file names no subsystems; reactions are grouped by the subsystem or pathway that their identifiers have in BiGG, VMH, KEGG or MetaCyc, so a group may be only a fragment of its pathway.
Gene identifiers with a prefix, such as rrs:RoseRS_2559, appear to be sequence matches in KEGG and can belong to other species.

reaction | equation | compartment | EC | gene rule | PMID
ALAR | L-Alanine <-> D-Alanine | cytosol | 5.1.1.1 | rrs:RoseRS_2559 or lmn:LM5578_0966 | -
D-Alanine:poly(ribitol phosphate) ligase (AMP-forming) | D-Alanine + (Ribitol phosphate)n + ATP <-> O-D-Alanyl-poly(ribitol phosphate) + PPi + AMP + H+ | cytosol | 6.1.1.13 | lmt:LMRG_02073 or lmo:lmo0972 | -
ALAALAr | ATP + 2 D-Alanine -> ADP + Phosphate + H+ + Ala-Ala | cytosol | 6.3.2.4 | lmn:LM5578_0934 or emt:CPZ25_010890 | -
D-Alanine Aminotransferase | 2-Oxoglutarate + D-Alanine <-> Pyruvate + D-Glutamate | cytosol | 2.6.1.21 | lmn:LM5578_1766 | -

Genes: lmt:LMRG_02073, lmo:lmo0972, lmn:LM5578_0934, emt:CPZ25_010890, rrs:RoseRS_2559, lmn:LM5578_0966, lmn:LM5578_1766